filtered-Reactions.tbl (DriesClose/Validation-PaRMMoSaHN): linamarin degradation
Organism: an organism or community that the file does not name
15 reactions and 9 genes.

1. cellobiose glucohydrolase, EC 3.2.1.21
   H2O + CELB => 2 beta-D-Glucose  (cytosol)
   Genes: KDHFCO_01005 or KDHFCO_02295 or KDHFCO_03965 or KDHFCO_05010 or KDHFCO_05015 or KDHFCO_05270 or KDHFCO_05495 or KDHFCO_07585 or KDHFCO_09030

2. cellobiose glucohydrolase, EC 3.2.1.21
   H2O + CELB => 2 D-Glucose  (cytosol)
   Genes: KDHFCO_01005 or KDHFCO_02295 or KDHFCO_03965 or KDHFCO_05010 or KDHFCO_05015 or KDHFCO_05270 or KDHFCO_05495 or KDHFCO_07585 or KDHFCO_09030

3. beta-glucosidase (methyl-alpha-D-glucoside), EC 3.2.1.21
   H2O + alpha-Methyl-D-glucoside <=> D-Glucose + Methanol  (cytosol)
   Genes: KDHFCO_01005 or KDHFCO_02295 or KDHFCO_03965 or KDHFCO_05010 or KDHFCO_05015 or KDHFCO_05270 or KDHFCO_05495 or KDHFCO_07585 or KDHFCO_09030

4. beta-glucosidase, EC 3.2.1.21
   H2O + beta-Methylglucoside <=> D-Glucose + Methanol  (cytosol)
   Genes: KDHFCO_01005 or KDHFCO_02295 or KDHFCO_03965 or KDHFCO_05010 or KDHFCO_05015 or KDHFCO_05270 or KDHFCO_05495 or KDHFCO_07585 or KDHFCO_09030

5. beta-D-Glucosyl-2-coumarinate glucohydrolase, EC 3.2.1.21
   H2O + beta-D-Glucosyl-2-coumarinate => D-Glucose + 2-Coumarinate  (cytosol)
   Genes: KDHFCO_01005 or KDHFCO_02295 or KDHFCO_03965 or KDHFCO_05010 or KDHFCO_05015 or KDHFCO_05270 or KDHFCO_05495 or KDHFCO_07585 or KDHFCO_09030

6. D-Glucoside glucohydrolase, EC 3.2.1.21
   H2O + D-Glucoside => D-Glucose + ROH  (cytosol)
   Genes: KDHFCO_01005 or KDHFCO_02295 or KDHFCO_03965 or KDHFCO_05010 or KDHFCO_05015 or KDHFCO_05270 or KDHFCO_05495 or KDHFCO_07585 or KDHFCO_09030

7. Cyanoglycoside glucohydrolase, EC 3.2.1.21
   H2O + Cyanoglycoside => D-Glucose + Cyanohydrin  (cytosol)
   Genes: KDHFCO_01005 or KDHFCO_02295 or KDHFCO_03965 or KDHFCO_05010 or KDHFCO_05015 or KDHFCO_05270 or KDHFCO_05495 or KDHFCO_07585 or KDHFCO_09030
   KEGG R04949; MetaNetX MNXR109242

8. cellobiose glucohydrolase, EC 3.2.1.21
   H2O + beta-Cellobiose => 2 beta-D-Glucose  (cytosol)
   Genes: KDHFCO_01005 or KDHFCO_02295 or KDHFCO_03965 or KDHFCO_05010 or KDHFCO_05015 or KDHFCO_05270 or KDHFCO_05495 or KDHFCO_07585 or KDHFCO_09030

9. cellobiose glucohydrolase, EC 3.2.1.21
   H2O + alpha-Cellobiose => 2 ALPHA-D-GLUCOSE  (cytosol)
   Genes: KDHFCO_01005 or KDHFCO_02295 or KDHFCO_03965 or KDHFCO_05010 or KDHFCO_05015 or KDHFCO_05270 or KDHFCO_05495 or KDHFCO_07585 or KDHFCO_09030

10. Cyanoglycoside glucohydrolase, EC 3.2.1.21
   H2O + Cyanoglycoside => beta-D-Glucose + Cyanohydrin  (cytosol)
   Genes: KDHFCO_01005 or KDHFCO_02295 or KDHFCO_03965 or KDHFCO_05010 or KDHFCO_05015 or KDHFCO_05270 or KDHFCO_05495 or KDHFCO_07585 or KDHFCO_09030

11. Cyanoglycoside glucohydrolase, EC 3.2.1.21
   H2O + Cyanoglycoside => Cyanohydrin + ALPHA-D-GLUCOSE  (cytosol)
   Genes: KDHFCO_01005 or KDHFCO_02295 or KDHFCO_03965 or KDHFCO_05010 or KDHFCO_05015 or KDHFCO_05270 or KDHFCO_05495 or KDHFCO_07585 or KDHFCO_09030

12. beta-D-Glucosyl-2-coumarinate glucohydrolase, EC 3.2.1.21
   H2O + beta-D-Glucosyl-2-coumarinate => beta-D-Glucose + 2-Coumarinate  (cytosol)
   Genes: KDHFCO_01005 or KDHFCO_02295 or KDHFCO_03965 or KDHFCO_05010 or KDHFCO_05015 or KDHFCO_05270 or KDHFCO_05495 or KDHFCO_07585 or KDHFCO_09030

13. beta-D-Glucosyl-2-coumarinate glucohydrolase, EC 3.2.1.21
   H2O + beta-D-Glucosyl-2-coumarinate => 2-Coumarinate + ALPHA-D-GLUCOSE  (cytosol)
   Genes: KDHFCO_01005 or KDHFCO_02295 or KDHFCO_03965 or KDHFCO_05010 or KDHFCO_05015 or KDHFCO_05270 or KDHFCO_05495 or KDHFCO_07585 or KDHFCO_09030

14. 1,4-beta-D-Glucan glucohydrolase, EC 3.2.1.21
   H2O + Cellulose => beta-D-Glucose  (cytosol)
   Genes: KDHFCO_01005 or KDHFCO_02295 or KDHFCO_03965 or KDHFCO_05010 or KDHFCO_05015 or KDHFCO_05270 or KDHFCO_05495 or KDHFCO_07585 or KDHFCO_09030

15. Extracellular cellulose degradation, EC 3.2.1.21
   499 H2O + Cellulose-e0 => 500 D-Glucose  (extracellular space)
   Genes: KDHFCO_01005 or KDHFCO_02295 or KDHFCO_03965 or KDHFCO_05010 or KDHFCO_05015 or KDHFCO_05270 or KDHFCO_05495 or KDHFCO_07585 or KDHFCO_09030